A KEGG organism pathway
Organism: Yersinia pestis Harbin35 (Prokaryotes > Bacteria > Enterobacteria > Yersinia)
Projected from a reference pathway through KEGG orthologs, so not all of it need apply to this organism.

Interactions and regulation (reference wiring, genes placed by orthology):
  iscS/CH55_597 [iscS] activates CH55_1354 [TST].
  iscS/CH55_597 [iscS] activates tusA.
  tusA activates tusD.
  tusD activates tusC and tusE.
  tusE activates trmU by binding.
  moaD binds moeB.
  moaD activates moaE.
  iscS/CH55_597 [iscS] activates moeB.
  dsrH activates tusC.
  iscS/CH55_597 [iscS] activates thiI.
  thiI binds CH55_3286 [thiF].
  thiS activates CH55_3286 [thiF].

Genes:
  iscS (CH55_1413): cysteine desulfurase IscS [K04487; EC 2.8.1.7]
  CH55_597: beta-eliminating lyase family protein [K04487; EC 2.8.1.7]
  CH55_1354: rhodanese-like domain protein [K01011; EC 2.8.1.1, 2.8.1.2]
  tusA (CH55_3194): sulfurtransferase tusA [K04085; EC 2.8.1.-]
  dsrH (CH55_2939): sulfur relay protein TusB/DsrH [K07237]
  tusC (CH55_2938): sulfur relay protein TusC/DsrF [K07236]
  tusD (CH55_2937): sulfurtransferase tusD [K07235; EC 2.8.1.-]
  tusE (CH55_1095): sulfur relay, TusE/DsrC/DsvC family protein [K11179; EC 2.8.1.-]
  trmU (CH55_213): tRNA (5-methylaminomethyl-2-thiouridylate)-methyltransferase [K00566; EC 2.8.1.13]
  moaE (CH55_3923): molybdopterin synthase catalytic subunit [K03635; EC 2.8.1.12]
  moaA (CH55_3920): molybdenum cofactor biosynthesis protein A [K03639; EC 4.1.99.22]
  moaD (CH55_3922): molybdopterin converting factor, subunit 1 [K03636]
  moeB (CH55_1043): molybdopterin synthase sulfurylase MoeB [K21029; EC 2.7.7.80]
  moaC (CH55_3921): molybdenum cofactor biosynthesis protein C [K03637; EC 4.6.1.17]
  mog (CH55_2342): molybdopterin adenylyltransferase [K03831; EC 2.7.7.75]
  thiI (CH55_1751): tRNA sulfurtransferase ThiI [K03151; EC 2.8.1.4]
  thiS (CH55_3285): thiamine biosynthesis protein ThiS [K03154]
  CH55_3286: thiF family protein [K03148; EC 2.7.7.73]

This pathway is Sulfur relay system - Yersinia pestis Harbin35.
KEGG pathway ypj04122
Class: Genetic Information Processing > Folding, sorting and degradation

Ubiquitin and ubiquitin-like proteins (Ubls) are signalling messengers that control many cellular functions, such as cell proliferation, apoptosis, and DNA repair. It is suggested that Ub-protein modification evolved from prokaryotic sulfurtransfer systems. Molybdenum cofactor (Moco) and thiamin are sulfur-containing cofactors whose biosynthesis includes a key sulfur transfer step that uses unique sulfur carrier proteins, MoaD and ThiS. Ubiquitin, MoaD, and ThiS are all structurally related proteins whose C-termini are activated through adenylation by homologous E1-like enzymes. s2T biosynthesis may share similar chemistry with Moco and thiamin synthesis. In Saccharomyces cerevisiae, Urm1 and Uba4 function as part of a ubl protein conjugation system, though they have sequence homology to bacterial sulfur-transfer enzymes and the ability to function in sulfur transfer.
